# Clavulanic acid biosynthesis - Streptomyces sp. YIM 121038
KEGG pathway styi00331
Organism: Streptomyces sp. YIM 121038 (Prokaryotes > Bacteria > Actinomycetota > Streptomyces)
Derived from the reference map by orthology, which does not show that the pathway is active here.
Class: Metabolism > Biosynthesis of other secondary metabolites

Clavaminate biosynthesis, arginine + glyceraldehyde-3P => clavaminate (module M00674, complete in this genome):
Step 1: L-Arginine + D-Glyceraldehyde 3-phosphate => L-N2-(2-Carboxyethyl)arginine. D-Glyceraldehyde 3-phosphate + L-Arginine <=> L-N2-(2-Carboxyethyl)arginine + Orthophosphate (R05465, EC 2.5.1.66). Catalysed by N2-(2-carboxyethyl)arginine synthase: alsS (C9F11_01010).
Step 2: L-N2-(2-Carboxyethyl)arginine => Deoxyguanidinoproclavaminic acid. L-N2-(2-Carboxyethyl)arginine + ATP <=> Deoxyguanidinoproclavaminic acid + AMP + Diphosphate (R05467, EC 6.3.3.4). Catalysed by (carboxyethyl)arginine beta-lactam-synthase: bls (C9F11_01005).
Step 3: Deoxyguanidinoproclavaminic acid => Guanidinoproclavaminic acid. Deoxyguanidinoproclavaminic acid + 2-Oxoglutarate + Oxygen <=> Guanidinoproclavaminic acid + Succinate + CO2 (R05466, EC 1.14.11.21). Catalysed by clavaminate synthase: cs1 (C9F11_00995), cs2 (C9F11_46970).
Step 4: Guanidinoproclavaminic acid => Proclavaminic acid. Guanidinoproclavaminic acid + H2O <=> Proclavaminic acid + Urea (R05357, EC 3.5.3.22). Catalysed by proclavaminate amidinohydrolase: pah1 (C9F11_01000).
Step 5: Proclavaminic acid => Dihydroclavaminic acid. Proclavaminic acid + Oxygen + 2-Oxoglutarate <=> Dihydroclavaminic acid + CO2 + Succinate + H2O (R05468, EC 1.14.11.21). Catalysed by clavaminate synthase: cs1, cs2.
Step 6: Dihydroclavaminic acid => Clavaminic acid. Dihydroclavaminic acid + Oxygen + 2-Oxoglutarate <=> Clavaminic acid + Succinate + CO2 + H2O (R05469, EC 1.14.11.21). Catalysed by clavaminate synthase: cs1, cs2.

Modules complete in this genome:
Clavaminate biosynthesis, arginine + glyceraldehyde-3P => clavaminate (M00674)
